A KEGG organism pathway
Organism: Desulfuromonas sp. AOP6 (Prokaryotes > Bacteria > Thermodesulfobacteriota > Desulfuromonas)
The steps and any description are KEGG's general ones. This genome's genes are matched to them by orthology.

Reaction sequence 1
1. Pyruvate => (S)-2-Acetolactate. (S)-2-Acetolactate + CO2 <=> 2 Pyruvate (R00226, EC 2.2.1.6). Catalysed by acetolactate synthase I/II/III large subunit: ilvB (AOP6_1635); acetolactate synthase I/III small subunit: ilvN (AOP6_1634).
2. (S)-2-Acetolactate <=> 3-Hydroxy-3-methyl-2-oxobutanoic acid (R05071, EC 1.1.1.86). Catalysed by ketol-acid reductoisomerase: ilvC (AOP6_1633).
3. 3-Hydroxy-3-methyl-2-oxobutanoic acid <=> (R)-2,3-Dihydroxy-3-methylbutanoate. (R)-2,3-Dihydroxy-3-methylbutanoate + NADP+ <=> 3-Hydroxy-3-methyl-2-oxobutanoic acid + NADPH + H+ (R04440, EC 1.1.1.86). Catalysed by ketol-acid reductoisomerase: ilvC.
Alternative to steps 2-3: (S)-2-Acetolactate => (R)-2,3-Dihydroxy-3-methylbutanoate. (R)-2,3-Dihydroxy-3-methylbutanoate + NADP+ <=> (S)-2-Acetolactate + NADPH + H+ (R04439, EC 1.1.1.86). Catalysed by ketol-acid reductoisomerase: ilvC.
4. (R)-2,3-Dihydroxy-3-methylbutanoate => 3-Methyl-2-oxobutanoic acid. (R)-2,3-Dihydroxy-3-methylbutanoate <=> 3-Methyl-2-oxobutanoic acid + H2O (R04441, EC 4.2.1.9). Catalysed by dihydroxy-acid dehydratase: ilvD1 (AOP6_1636).
5. 3-Methyl-2-oxobutanoic acid => L-Valine. L-Valine + 2-Oxoglutarate <=> 3-Methyl-2-oxobutanoic acid + L-Glutamate (R01214, EC 2.6.1.42). Catalysed by branched-chain amino acid aminotransferase: ilvE_2 (AOP6_2781).
6. New starting compound: 2-Oxobutanoate => (S)-2-Aceto-2-hydroxybutanoate. Pyruvate + 2-Oxobutanoate <=> (S)-2-Aceto-2-hydroxybutanoate + CO2 (R08648, EC 2.2.1.6). Catalysed by acetolactate synthase I/II/III large subunit: ilvB; acetolactate synthase I/III small subunit: ilvN.
7. (S)-2-Aceto-2-hydroxybutanoate <=> (R)-3-Hydroxy-3-methyl-2-oxopentanoate (R05069, EC 1.1.1.86). Catalysed by ketol-acid reductoisomerase: ilvC.
8. (R)-3-Hydroxy-3-methyl-2-oxopentanoate <=> (R)-2,3-Dihydroxy-3-methylpentanoate. (R)-2,3-Dihydroxy-3-methylpentanoate + NADP+ <=> (R)-3-Hydroxy-3-methyl-2-oxopentanoate + NADPH + H+ (R05068, EC 1.1.1.86). Catalysed by ketol-acid reductoisomerase: ilvC.
9. (R)-2,3-Dihydroxy-3-methylpentanoate => (S)-3-Methyl-2-oxopentanoic acid. (R)-2,3-Dihydroxy-3-methylpentanoate <=> (S)-3-Methyl-2-oxopentanoic acid + H2O (R05070, EC 4.2.1.9). Catalysed by dihydroxy-acid dehydratase: ilvD1.
10. (S)-3-Methyl-2-oxopentanoic acid => L-Isoleucine. L-Isoleucine + 2-Oxoglutarate <=> (S)-3-Methyl-2-oxopentanoic acid + L-Glutamate (R02199, EC 2.6.1.42). Catalysed by branched-chain amino acid aminotransferase: ilvE_2.

Reaction sequence 2
1. 3-Methyl-2-oxobutanoic acid + Acetyl-CoA => alpha-Isopropylmalate. alpha-Isopropylmalate + CoA <=> Acetyl-CoA + 3-Methyl-2-oxobutanoic acid + H2O (R01213, EC 2.3.3.13). Catalysed by 2-isopropylmalate synthase: leuA (AOP6_1631), cimA (AOP6_2192).
2. alpha-Isopropylmalate <=> (2R,3S)-3-Isopropylmalate. alpha-Isopropylmalate <=> 2-Isopropylmaleate + H2O (R03968, EC 4.2.1.33). Catalysed by 3-isopropylmalate/(R)-2-methylmalate dehydratase large subunit: leuC (AOP6_1630); 3-isopropylmalate/(R)-2-methylmalate dehydratase small subunit: leuD (AOP6_1629). Then: (2R,3S)-3-Isopropylmalate <=> 2-Isopropylmaleate + H2O (R04001, EC 4.2.1.33). Catalysed by 3-isopropylmalate/(R)-2-methylmalate dehydratase large subunit: leuC; 3-isopropylmalate/(R)-2-methylmalate dehydratase small subunit: leuD.
3. (2R,3S)-3-Isopropylmalate => 4-Methyl-2-oxopentanoate. (2R,3S)-3-Isopropylmalate + NAD+ <=> (2S)-2-Isopropyl-3-oxosuccinate + NADH + H+ (R04426, EC 1.1.1.85). Catalysed by 3-isopropylmalate dehydrogenase: leuB (AOP6_1628). Then: 4-Methyl-2-oxopentanoate + CO2 <=> (2S)-2-Isopropyl-3-oxosuccinate (R01652). Non-enzymatic.

Reaction sequence 3 (genes listed for only part of it)
1. Pyruvate => (R)-2-Methylmalate. Reaction R07399. No gene is listed for this step.
2. (R)-2-Methylmalate => 2-Methylmaleate. (R)-2-Methylmalate <=> 2-Methylmaleate + H2O (R03896, EC 4.2.1.35). Catalysed by 3-isopropylmalate/(R)-2-methylmalate dehydratase large subunit: leuC; 3-isopropylmalate/(R)-2-methylmalate dehydratase small subunit: leuD.
3. 2-Methylmaleate => D-erythro-3-Methylmalate. 2-Methylmaleate + H2O <=> D-erythro-3-Methylmalate (R03898, EC 4.2.1.35). Catalysed by 3-isopropylmalate/(R)-2-methylmalate dehydratase large subunit: leuC; 3-isopropylmalate/(R)-2-methylmalate dehydratase small subunit: leuD.
4. D-erythro-3-Methylmalate => 2-Oxobutanoate. 2-Oxobutanoate + CO2 + NADH + H+ <=> D-erythro-3-Methylmalate + NAD+ (R00994, EC 1.1.1.85). Catalysed by 3-isopropylmalate dehydrogenase: leuB.

Further reactions
L-Threonine => 2-Oxobutanoate. L-Threonine <=> 2-Oxobutanoate + Ammonia (R00996, EC 4.3.1.19). Catalysed by threonine dehydratase: ilvA1 (AOP6_1448).
L-Leucine <=> 4-Methyl-2-oxopentanoate. L-Leucine + 2-Oxoglutarate <=> 4-Methyl-2-oxopentanoate + L-Glutamate (R01090, EC 2.6.1.42). Catalysed by branched-chain amino acid aminotransferase: ilvE_2.

Name of this pathway: Valine, leucine and isoleucine biosynthesis - Desulfuromonas sp. AOP6
KEGG pathway dep00290
Class: Metabolism > Amino acid metabolism

Modules complete in this genome
Valine/isoleucine biosynthesis, pyruvate => valine / 2-oxobutanoate => isoleucine (M00019)
Isoleucine biosynthesis, threonine => 2-oxobutanoate => isoleucine (M00570)
Leucine biosynthesis, 2-oxoisovalerate => 2-oxoisocaproate (M00432)
